34062.31 (emmamglass/Bacterial_Pathogens_GENRE_Database): C5-Branched dibasic acid metabolism
Organism: Faucicola osloensis
3 reactions and 2 genes.
The model file names no subsystems; reactions are grouped by the subsystem or pathway that their identifiers have in BiGG, VMH, KEGG or MetaCyc, so a group may be only a fragment of its pathway.
The model names genes by KEGG entries, such as aug:URS_0099. These are probably homologs, not this organism's own genes.

1. Succinyl-CoA:citramalate CoA-transferase, EC 2.8.3.7
   S-Citramalate + Succinyl-CoA <-> L-Citramalyl-CoA + Succinate  (cytosol)
   Genes: aug:URS_0099

2. Succinyl-CoA:citramalate CoA-transferase, EC 2.8.3.20, 2.8.3.7
   Itaconate + Succinyl-CoA <-> Itaconyl-CoA + Succinate  (cytosol)
   Genes: aug:URS_0099

3. (3S)-Citramalyl-Coa Pyruvate-Lyase (Acetyl-Coa-Forming), EC 4.1.3.24, 4.1.3.25
   L-Citramalyl-CoA <-> Pyruvate + Acetyl-CoA  (cytosol)
   Genes: mos:AXE82_02370

Genes: aug:URS_0099, mos:AXE82_02370